Glyoxylate and dicarboxylate metabolism in Chlorobaculum parvum NCIB 8327
Subsystem of KBase model GCF_000020505.1, a genome-scale metabolic model of Chlorobaculum parvum NCIB 8327. It holds 3 reactions and 3 genes.
The model file names no subsystems; reactions are grouped by the subsystem or pathway that their identifiers have in BiGG, VMH, KEGG or MetaCyc, so a group may be only a fragment of its pathway.

1. aldehyde dehydrogenase (glyoxylate, NAD) (rxn05734_c0)
   H2O + NAD + Glyoxalate ⇌ NADH + 2 H+ + Oxalate  (cytosol)
   Genes: CPAR_RS01695

2. 10-Formyltetrahydrofolate amidohydrolase (rxn00691_c0), EC 3.5.1.10
   H2O + 10-Formyltetrahydrofolate → Formate + H+ + Tetrahydrofolate  (cytosol)
   Genes: CPAR_RS08480

3. 2-Phosphoglycolate phosphohydrolase (rxn00980_c0), EC 3.1.3.18
   H2O + 2-Phosphoglycolate → Phosphate + Glycolate  (cytosol)
   Genes: CPAR_RS04660